Vitamin B12 metabolism in Escherichia coli PA33
Subsystem of AGORA2 Escherichia coli PA33, a genome-scale metabolic model of Escherichia coli PA33, version 2.01. It holds 20 reactions and 13 genes.

1. adenosylcobinamide-phosphate synthase (ADCPS1), EC 6.3.1.10
   adenosyl-cobyric acid + 1-Aminopropan-2-ol + ATP => Adenosyl cobinamide + ADP + H+ + phosphate  (cytosol)
   Genes: 1005504.3.1456.peg
   MetaNetX MNXR81553

2. Adenosyl cobinamide kinase (ADOCBIK), EC 2.7.1.156
   Adenosyl cobinamide + ATP => Adenosyl cobinamide phosphate + ADP + H+  (cytosol)
   Genes: ECPA33_RS0127010
   MetaNetX MNXR81559

3. Adenosyl cobinamide phosphate guanyltransferase (ACBIPGT), EC 2.7.1.156
   Adenosyl cobinamide phosphate + GTP + H+ => Adenosine-GDP-cobinamide + Diphosphate  (cytosol)
   Genes: 1005504.3.2607_35.peg
   MetaNetX MNXR356

4. Adenosylcobalamin 5-phosphate synthase (ADOCBLS), EC 3.1.3.73
   Adenosine-GDP-cobinamide + N1-(alpha-D-ribosyl)-5,6-dimethylbenzimidazole => Adenosylcobalamin + GMP + H+  (cytosol)
   Genes: 1005504.3.2606_37.peg
   MetaNetX MNXR81563

5. cob(I)alamin adenosyltransferase (CBLAT), EC 2.5.1.17
   ATP + Cob(I)alamin + H+ <=> Adenosylcobalamin + triphosphate(5-)  (cytosol)
   MetaNetX MNXR81874

6. Cobinamide adenyltransferase (CBIAT), EC 2.5.1.17
   ATP + Cobinamide + H+ <=> Adenosyl cobinamide + triphosphate(5-)  (cytosol)
   Genes: ECPA33_RS21080 or ECPA33_RS16245
   MetaNetX MNXR81868

7. Adenosyl cobinamide kinase (GTP) (ADOCBIK2), EC 2.7.1.156
   Adenosyl cobinamide + GTP => Adenosyl cobinamide phosphate + GDP + H+  (cytosol)
   Genes: ECPA33_RS0127010
   MetaNetX MNXR85460

8. adenosylcobinamide-phosphate synthase (ADCPS2), EC 6.3.1.10
   adenosyl-cobyric acid + D-1-Aminopropan-2-ol O-phosphate + ATP => Adenosyl cobinamide phosphate + ADP + H+ + phosphate  (cytosol)
   Genes: 1005504.3.1456.peg
   MetaNetX MNXR469

9. precorrin-4 C11-methyltransferase (CPC4MT), EC 2.1.1.133
   S-Adenosyl-L-methionine + cobalt-precorrin 4 => S-Adenosyl-L-homocysteine + cobalt-precorrin 5 + H+  (cytosol)
   MetaNetX MNXR68568

10. S adenosyl L methionine precorrin 1 C methyltransferase (P1CM)
   S-Adenosyl-L-methionine + Precorrin 1 <=> S-Adenosyl-L-homocysteine + dihydrosirohydrochlorin  (cytosol)
   Genes: ECPA33_RS05495
   MetaNetX MNXR6043

11. S adenosyl L methionine uroporphyrinogen III C methyltransferase (UPP3MT3)
   S-Adenosyl-L-methionine + Uroporphyrinogen III <=> S-Adenosyl-L-homocysteine + H+ + Precorrin 1  (cytosol)
   Genes: ECPA33_RS05495
   MetaNetX MNXR5475

12. sirohydrochlorin dehydrogenase (NAD) (SHCHD2), EC 1.3.1.76, 2.1.1.107
   dihydrosirohydrochlorin + NAD+ => H+ + NADH + sirohydrochlorin  (cytosol)
   Genes: 1005504.3.4077_1.peg or 1005504.3.4077_1.peg
   MetaNetX MNXR69898

13. sirohydrochlorin ferrochelatase (SHCHF), EC 2.1.1.107, 1.3.1.76, 4.99.1.4
   Fe2+ + sirohydrochlorin => 3 H+ + Siroheme  (cytosol)
   Genes: ECPA33_RS05495
   MetaNetX MNXR69900

14. precorrin-5 C1-methyltransferase (CPC5MT), EC 2.1.1.-
   S-Adenosyl-L-methionine + cobalt-precorrin 5 + H2O => Acetaldehyde + S-Adenosyl-L-homocysteine + cobalt-precorrin 6 + H+  (cytosol)
   MetaNetX MNXR68569

15. Oxygen Independent coproporphyrinogen-III oxidase (CPPPGO2), EC 1.3.99.22
   2 S-Adenosyl-L-methionine + Coproporphyrinogen III => 2 CO2 + 2 5-Deoxyadenosine + 2 L-methionine + Protoporphyrinogen IX  (cytosol)
   Genes: ECPA33_RS02785
   MetaNetX MNXR1273

16. protoporphyrinogen oxidase (anaerobic) (PPPGO3), EC 1.3.3.4
   3 Fumarate + Protoporphyrinogen IX => Protoporphyrin + 3 Succinate  (cytosol)
   Genes: ECPA33_RS02835
   MetaNetX MNXR69778

17. cob(II)yrinic acid a,c-diamide reductase (CYRDAR), EC 1.16.8.1
   2 Cob(II)yrinate a,c diamide + NADH => 2 Cob(I)yrinate a,c diamide + H+ + NAD+  (cytosol)
   MetaNetX MNXR71302

18. cob(I)yrinic acid a,c-diamide adenosyltransferase (CYRDAAT), EC 2.5.1.17
   ATP + Cob(I)yrinate a,c diamide + H+ => Adenosyl cobyrinate diamide + triphosphate(5-)  (cytosol)
   Genes: 1005504.3.1777_31.peg or 1005504.3.822_31.peg
   MetaNetX MNXR82082

19. L threonine kinase (LTHRK), EC 2.7.1.177
   ATP + L-threonine => ADP + H+ + L-Threonine O-3-phosphate  (cytosol)
   MetaNetX MNXR27465

20. alpha-ribazole 5-phosphate phosphatase (RZ5PP), EC 3.1.3.-
   N1-(5-Phospho-alpha-D-ribosyl)-5,6-dimethylbenzimidazole + H2O => phosphate + N1-(alpha-D-ribosyl)-5,6-dimethylbenzimidazole  (cytosol)
   Genes: ECPA33_RS21475
   MetaNetX MNXR4671